Novobiocin biosynthesis - Shewanella sp. MTB7
KEGG pathway shem00401
Organism: Shewanella sp. MTB7 (Prokaryotes > Bacteria > other Gammaproteobacteria > Shewanella)
Projected from a reference pathway through KEGG orthologs, so not all of it need apply to this organism.
Only part of this genome's gene assignments is listed here.
Class: Metabolism > Biosynthesis of other secondary metabolites

Reactions
L-Tyrosine <=> 3-(4-Hydroxyphenyl)pyruvate. L-Tyrosine + 2-Oxoglutarate <=> 3-(4-Hydroxyphenyl)pyruvate + L-Glutamate (R00734, EC 2.6.1.57). Catalysed by aromatic-amino-acid transaminase: HWQ47_13375.
Prephenate => 3-(4-Hydroxyphenyl)pyruvate. Prephenate + NAD+ <=> 3-(4-Hydroxyphenyl)pyruvate + CO2 + NADH + H+ (R01728, EC 1.3.1.12). Catalysed by chorismate mutase / prephenate dehydrogenase: tyrA (HWQ47_07595).
